A KEGG organism pathway
Organism: Sinorhizobium fredii NGR234 (Prokaryotes > Bacteria > Alphaproteobacteria > Sinorhizobium)
Derived from the reference map by orthology, which does not show that the pathway is active here.

Reaction sequence 1:
1) UDP-glucose <=> UDP-alpha-D-galactose (R00291, EC 5.1.3.2). Catalysed by UDP-glucose 4-epimerase: NGR_b15670, NGR_b18230, galE (NGR_c01880).
2) UDP-alpha-D-galactose <=> UDP-alpha-D-galactofuranose (R00505, EC 5.4.99.9). Catalysed by UDP-galactopyranose mutase: NGR_c02350.

Further reactions:
  D-Galactose <=> alpha-D-Galactose (R10619, EC 5.1.3.3). Catalysed by aldose 1-epimerase: galM (NGR_c31630).
  2-Dehydro-3-deoxy-D-galactonate => 2-Dehydro-3-deoxy-6-phospho-D-galactonate. ATP + 2-Dehydro-3-deoxy-D-galactonate <=> ADP + 2-Dehydro-3-deoxy-6-phospho-D-galactonate (R03387, EC 2.7.1.58). Catalysed by 2-dehydro-3-deoxygalactonokinase: dgoK (NGR_c04360).
  2-Dehydro-3-deoxy-6-phospho-D-galactonate => D-Glyceraldehyde 3-phosphate. 2-Dehydro-3-deoxy-6-phospho-D-galactonate <=> Pyruvate + D-Glyceraldehyde 3-phosphate (R01064, EC 4.1.2.21). Catalysed by 2-dehydro-3-deoxyphosphogalactonate aldolase: dgoA (NGR_c04350).
  Galactitol => D-Tagatose. Galactitol + NAD+ <=> D-Tagatose + NADH + H+ (R02928, EC 1.1.1.16). Catalysed by galactitol 2-dehydrogenase / sorbitol dehydrogenase: smoS (NGR_c24700).
  D-Tagatose <=> D-Tagatose 6-phosphate. ATP + D-Tagatose <=> ADP + D-Tagatose 6-phosphate (R02927, EC 2.7.1.101). Catalysed by tagatose kinase: NGR_b01150.
  D-Tagatose 6-phosphate <=> D-Fructose 6-phosphate (R11623, EC 5.1.3.40). Catalysed by D-tagatose 6-phosphate 4-epimerase: NGR_b01160.
  D-Galactose => D-Galactono-1,4-lactone. D-Galactose + NAD+ <=> D-Galactono-1,4-lactone + NADH + H+ (R01094, EC 1.1.1.48). Catalysed by D-galactose 1-dehydrogenase: NGR_c09060; galactose dehydrogenase: NGR_c04370.
  D-Galactose => D-Galactono-1,4-lactone. D-Galactose + NADP+ <=> D-Galactono-1,4-lactone + NADPH + H+ (R01097, EC 1.1.1.120, 1.1.1.48). Catalysed by D-galactose 1-dehydrogenase: NGR_c09060; galactose dehydrogenase: NGR_c04370.
  Lactose => alpha-D-Glucose + D-Galactose. Lactose + H2O <=> alpha-D-Glucose + D-Galactose (R01678, EC 3.2.1.23). Catalysed by beta-galactosidase: lacZ (NGR_b02670).
  alpha-D-Glucose <=> alpha-D-Glucose 6-phosphate. ATP + alpha-D-Glucose <=> ADP + alpha-D-Glucose 6-phosphate (R01786, EC 2.7.1.2). Catalysed by glucokinase: glk (NGR_c34850).
  Galactan => D-Galactose. Galactan + H2O <=> D-Galactose + Galactan (R01105, EC 3.2.1.23). Catalysed by beta-galactosidase: lacZ.
  alpha-D-Galactosyl-(1->3)-1D-myo-inositol <=> D-Galactose + myo-Inositol. alpha-D-Galactosyl-(1->3)-1D-myo-inositol + H2O <=> myo-Inositol + D-Galactose (R01194, EC 3.2.1.22). Catalysed by alpha-galactosidase: agaL1 (NGR_b02750), agaL2 (NGR_b02800).
  Raffinose => Sucrose. Raffinose + H2O <=> D-Galactose + Sucrose (R01103, EC 3.2.1.22). Catalysed by alpha-galactosidase: agaL1, agaL2.
  Sucrose => D-Glucose + D-Fructose. Sucrose + H2O <=> D-Fructose + D-Glucose (R00801, EC 3.2.1.20, 3.2.1.26). Catalysed by alpha-glucosidase: aglA1 (NGR_c03130), aglA2 (NGR_c23710); beta-fructofuranosidase: NGR_b11250.
  Raffinose => Melibiose. Raffinose + H2O <=> Melibiose + D-Fructose (R02410, EC 3.2.1.26). Catalysed by beta-fructofuranosidase: NGR_b11250.
  Melibiose => D-Galactose + D-Glucose. Melibiose + H2O <=> D-Galactose + D-Glucose (R01101, EC 3.2.1.22). Catalysed by alpha-galactosidase: agaL1, agaL2.
  Stachyose => D-Galactose + Raffinose. Stachyose + H2O <=> Raffinose + D-Galactose (R03634, EC 3.2.1.22). Catalysed by alpha-galactosidase: agaL1, agaL2.
  Stachyose => D-Gal alpha 1->6D-Gal alpha 1->6D-Glucose. Stachyose + H2O <=> D-Gal alpha 1->6D-Gal alpha 1->6D-Glucose + D-Fructose (R03635, EC 3.2.1.26). Catalysed by beta-fructofuranosidase: NGR_b11250.
  D-Gal alpha 1->6D-Gal alpha 1->6D-Glucose => Melibiose + D-Galactose. D-Gal alpha 1->6D-Gal alpha 1->6D-Glucose + H2O <=> D-Galactose + Melibiose (R05549, EC 3.2.1.22). Catalysed by alpha-galactosidase: agaL1, agaL2.
  D-Glucose 1-phosphate <=> UDP-glucose. UTP + D-Glucose 1-phosphate <=> Diphosphate + UDP-glucose (R00289, EC 2.7.7.9). Catalysed by UTP--glucose-1-phosphate uridylyltransferase: NGR_b18390, exoN (NGR_c28650).
  D-Glucose 1-phosphate <=> alpha-D-Glucose 6-phosphate (R00959, EC 5.4.2.2). Catalysed by phosphoglucomutase: NGR_c28980; phosphomannomutase / phosphoglucomutase: manB (NGR_b13930).
  3-beta-D-Galactosyl-sn-glycerol <=> Glycerol + D-Galactose. 3-beta-D-Galactosyl-sn-glycerol + H2O <=> D-Galactose + Glycerol (R01104, EC 3.2.1.22). Catalysed by alpha-galactosidase: agaL1, agaL2.
  Epimelibiose <=> D-Mannose + D-Galactose. Epimelibiose + H2O <=> D-Mannose + D-Galactose (R01329, EC 3.2.1.22). Catalysed by alpha-galactosidase: agaL1, agaL2.
  Melibiitol <=> D-Sorbitol + D-Galactose. Melibiitol + H2O <=> D-Sorbitol + D-Galactose (R02926, EC 3.2.1.22). Catalysed by alpha-galactosidase: agaL1, agaL2.

Compounds on the reference map, across all species:
UDP-glucose; D-Glucose; UDP-alpha-D-galactose; D-Fructose 6-phosphate; Sucrose; D-Fructose; D-Glucose 1-phosphate; Glycerone phosphate; Glycerol; D-Glyceraldehyde 3-phosphate; D-Galactose; myo-Inositol; D-Mannose; Lactose; alpha-D-Glucose; alpha-D-Galactose 1-phosphate; Raffinose; D-Glyceraldehyde; alpha-D-Glucose 6-phosphate; D-Sorbitol; D-Tagatose; D-Galactonate; alpha-D-Galactose; D-Tagatose 6-phosphate; D-Galactose 6-phosphate; N-Acetyl-D-galactosamine; 2-Dehydro-3-deoxy-D-galactonate; alpha-D-Galactosyl-(1->3)-1D-myo-inositol; 2-Dehydro-3-deoxy-6-phospho-D-galactonate; Stachyose; Galactitol; D-Galactosamine; D-Galactono-1,5-lactone; D-Galactono-1,4-lactone; UDP-alpha-D-galactofuranose; D-Tagatose 1,6-bisphosphate; Lactose 6'-phosphate; Melibiitol; Epimelibiose; 3-beta-D-Galactosyl-sn-glycerol; Melibiose; D-Gal alpha 1->6D-Gal alpha 1->6D-Glucose; Galactan; Galactitol 1-phosphate; N-Acetyl-D-galactosamine 6-phosphate; D-Galactosamine 6-phosphate

The pathway described above: Galactose metabolism - Sinorhizobium fredii NGR234
KEGG pathway rhi00052
Class: Metabolism > Carbohydrate metabolism

Modules complete in this genome:
  UDP-Galf biosynthesis, UDP-Glc => UDP-Galf (M01004)

Related pathways:
  Glycolysis / Gluconeogenesis; Pentose phosphate pathway; Pentose and glucuronate interconversions; Fructose and mannose metabolism; Amino sugar and nucleotide sugar metabolism
